# beta-Lactam resistance - Streptococcus anginosus C238
KEGG pathway sanc01501
Organism: Streptococcus anginosus C238 (Prokaryotes > Bacteria > Bacilli > Streptococcus)
The steps and any description are KEGG's general ones. This genome's genes are matched to them by orthology.
Class: Human Diseases > Drug resistance: antimicrobial

Interactions and regulation (reference wiring, genes placed by orthology)
  Key: -> activation, -| inhibition, => induced expression, =| repressed expression, --- binding, -+- dissociation, ..> indirect effect, -/- lost interaction, ... state change.
  SANR_0011 [ampC] -| beta-Lactam antibiotics
  beta-Lactam antibiotics -| pbp1a; SANR_0214 [pbp1b]; SANR_0124 [pbp2A]; pbp2b; pbp2X
  beta-Lactam antibiotics -> aliA group (aliA, amiA, amiC, amiD, amiE, amiF, SANR_0350 [oppA]) (indirect effect)

Genes
  SANR_0011: beta-lactamase class A [K01467; EC 3.5.2.6]
  SANR_0350: putative extracellular solute-binding protein [K15580]
  aliA (SANR_1682): oligopeptide-binding protein AliA [K15580]
  amiA (SANR_1683): oligopeptide-binding protein AmiA [K15580]
  amiC (SANR_1681): oligopeptide transport system permease protein AmiC [K15581]
  amiD (SANR_1680): oligopeptide transport system permease protein AmiD [K15582]
  amiE (SANR_1679): oligopeptide transport ATP-binding protein AmiE [K15583]
  amiF (SANR_1678): oligopeptide transport ATP-binding protein AmiF [K10823]
  pbp1a (SANR_0398): penicillin binding protein 1A [K05366; EC 2.4.99.28, 3.4.16.4]
  SANR_0214: putative penicillin binding protein IIB [K03693]
  SANR_0124: penicillin-binding protein [K12555; EC 2.4.99.28, 3.4.16.4]
  pbp2b (SANR_1512): putative penicillin binding protein 2B [K00687]
  pbp2X (SANR_0348): penicillin-binding protein 2/putative cell division protein FtsI [K12556]
